Glycolate, glyoxylate interconversions in Burkholderia cepacia
Subsystem of Burkholderia_cepacia_R1808_SEED_model (yw595/SEED), a genome-scale metabolic model of Burkholderia cepacia. It holds 5 reactions and 5 genes.

reaction | equation | compartment | EC | gene rule | PMID
D-Glycerate:NADP+ 2-oxidoreductase | NAD + Glycerate <-> NADH + H+ + Hydroxypyruvate | cytosol | 1.1.1.26 | peg.4635 | -
D-Glycerate:NADP+ 2-oxidoreductase | NADP + Glycerate <-> NADPH + H+ + Hydroxypyruvate | cytosol | 1.1.1.79 | peg.4635 | -
2-Phosphoglycolate phosphohydrolase | H2O + 2-Phosphoglycolate -> Phosphate + H+ + Glycolate | cytosol | 3.1.3.18 | (peg.3454) or (peg.3997) or (peg.5477 and peg.5628) | -
Glycolate:NAD+ oxidoreductase | NAD + Glycolate <-> NADH + Glyoxalate + H+ | cytosol | 1.1.1.26 | peg.4635 | -
Glycolate:NADP+ oxidoreductase | NADP + Glycolate <-> NADPH + Glyoxalate + H+ | cytosol | 1.1.1.79 | peg.4635 | -